E. coli iJR904 (bioasp/meneco-pp): genome-scale metabolic model of an organism or community that the file does not name
File 1560.sbml in the GitHub repository bioasp/meneco-pp.

The model has 1423 reactions, 1967 metabolites and 0 genes. Metabolites by compartment: cytosol 951, periplasm 418, boundary 299, extraorganism 299.
The model file names no subsystems; reactions are grouped by the subsystem or pathway that their identifiers have in BiGG, VMH, KEGG or MetaCyc, so a group may be only a fragment of its pathway.

Subsystems (reactions, genes):
- Transport, Inner Membrane: 184, 0
- Transport, Outer Membrane Porin: 155, 0
- Glycerophospholipid metabolism: 136, 0
- Alternate Carbon Metabolism: 128, 0
- Exchange/demand reaction: 102, 0
- Cofactor and Prosthetic Group Biosynthesis: 87, 0
- Nucleotide Salvage Pathway: 78, 0
- Cell Envelope Biosynthesis: 68, 0
- Inorganic Ion Transport and Metabolism: 66, 0
- Exchange and demand reactions: 61, 0
- Oxidative Phosphorylation: 38, 0
- Lipopolysaccharide Biosynthesis / Recycling: 33, 0
- Arginine and proline metabolism: 25, 0
- Membrane Lipid Metabolism: 22, 0
- Murein Recycling: 21, 0
- Transport, Outer Membrane: 19, 0
- Purine and Pyrimidine Biosynthesis: 15, 0
- tRNA charging: 15, 0
- Tyrosine, Tryptophan, and Phenylalanine Metabolism: 14, 0
- Murein Biosynthesis: 11, 0
- Methionine Metabolism: 10, 0
- Reactions with no subsystem: 10, 0
- Glycolysis / Gluconeogenesis: 10, 0
- Nitrogen metabolism: 9, 0
- Threonine and Lysine Metabolism: 9, 0
- Valine, leucine, and isoleucine metabolism: 8, 0
- Citric Acid Cycle: 8, 0
- Cysteine Metabolism: 8, 0
- Pentose phosphate pathway: 8, 0
- Alanine and Aspartate Metabolism: 7, 0
- Glycine and Serine Metabolism: 7, 0
- Histidine metabolism: 7, 0
- Pyruvate metabolism: 6, 0
- Anaplerotic Reactions: 5, 0
- Transport: 4, 0
- Glyoxylate Metabolism: 4, 0
- Methylglyoxal Metabolism: 3, 0
- Folate Metabolism: 3, 0
- Glutamate metabolism: 3, 0
- ROS Detoxification: 2, 0
- Respiration: 2, 0
- Transport, periplasmatic: 2, 0
- Glycine, serine, alanine, and threonine metabolism: 2, 0
- Alternate Carbon: 1, 0
- Biomass and maintenance functions: 1, 0
- Butanoate metabolism: 1, 0
- Fatty acid oxidation: 1, 0
- Ubiquinone and other terpenoid-quinone biosynthesis: 1, 0
- Propanoate metabolism: 1, 0
- Selenoamino acid metabolism: 1, 0
- Cofactor and Prosthetic Group Metabolism: 1, 0